Pentose phosphate pathway in Lactobacillus selangorensis
Subsystem of Lactobacillus selangorensis strain ATCC BAA-66 (Tjmoutinho/Lactobacillus), a genome-scale metabolic model of Lactobacillus selangorensis. It holds 16 reactions and 18 genes.
The model file names no subsystems; reactions are grouped by the subsystem or pathway that their identifiers have in BiGG, VMH, KEGG or MetaCyc, so a group may be only a fragment of its pathway.

reaction | equation | compartment | EC | gene rule | PMID
rxn01108_c: beta-D-Glucose:NAD+ 1-oxoreductase | NAD + beta-D-Glucose <=> NADH + H+ + Gluconolactone | cytosol | 1.1.1.118, 1.1.1.47 | (81857_._3_._peg_._1020 or 81857_._3_._peg_._903) or (81857_._3_._peg_._1020 or 81857_._3_._peg_._903) | -
rxn01109_c: beta-D-Glucose:NADP+ 1-oxoreductase | NADP + beta-D-Glucose <=> NADPH + H+ + Gluconolactone | cytosol | 1.1.1.119, 1.1.1.47 | (81857_._3_._peg_._1020 or 81857_._3_._peg_._903) or (81857_._3_._peg_._1020 or 81857_._3_._peg_._903) | -
rxn00772_c: ATP:D-ribose 5-phosphotransferase | ATP + D-Ribose <=> ADP + H+ + ribose-5-phosphate | cytosol | 2.7.1.15 | 81857_._3_._peg_._1120 | -
rxn00770_c: ATP:D-ribose-5-phosphate diphosphotransferase | ATP + ribose-5-phosphate <=> AMP + H+ + PRPP | cytosol | 2.7.6.1 | 81857_._3_._peg_._1212 or 81857_._3_._peg_._1757 | -
rxn01200_c: Sedoheptulose-7-phosphate:D-glyceraldehyde-3-phosphate glycolaldehyde transferase | Glyceraldehyde3-phosphate + Sedoheptulose7-phosphate <=> ribose-5-phosphate + D-Xylulose5-phosphate | cytosol | 2.2.1.1 | 81857_._3_._peg_._774 or 81857_._3_._peg_._775 | -
rxn00778_c: D-Ribose 1,5-phosphomutase | Ribose 1-phosphate <=> ribose-5-phosphate | cytosol | 5.4.2.2, 5.4.2.7 | 81857_._3_._peg_._57 | -
rxn01116_c: D-Ribulose-5-phosphate 3-epimerase | D-Ribulose5-phosphate <=> D-Xylulose5-phosphate | cytosol | 5.1.3.1 | 81857_._3_._peg_._537 | -
rxn01187_c: D-Xylulose 5-phosphate D-glyceraldehyde-3-phosphate-lyase (adding phosphate; acetyl-phosphate-forming) | Phosphate + D-Xylulose5-phosphate => H2O + Glyceraldehyde3-phosphate + Acetylphosphate | cytosol | 4.1.2.22, 4.1.2.9 | 81857_._3_._peg_._1200 or 81857_._3_._peg_._772 | -
rxn01333_c: sedoheptulose-7-phosphate:D-glyceraldehyde-3-phosphate glyceronetransferase | Glyceraldehyde3-phosphate + Sedoheptulose7-phosphate <=> D-fructose-6-phosphate + D-Erythrose4-phosphate | cytosol | 2.2.1.2 | 81857_._3_._peg_._1820 | -
rxn00784_c: 2-deoxy-D-ribose-5-phosphate acetaldehyde-lyase (D-glyceraldehyde-3-phosphate-forming) | deoxyribose-5-phosphate <=> Acetaldehyde + Glyceraldehyde3-phosphate | cytosol | 4.1.2.4 | 81857_._3_._peg_._1007 | -
rxn08647_c: ATP:(R)-glycerate 2-phosphotransferase | ATP + Glycerate <=> ADP + H+ + 2-Phospho-D-glycerate | cytosol | 2.7.1.-, 2.7.1.165, 2.7.1.31 | 81857_._3_._peg_._783 | -
rxn01987_c: Deoxyribokinase | ADP + H+ + deoxyribose-5-phosphate <=> ATP + Thyminose | cytosol | 2.7.1.15 | 81857_._3_._peg_._1120 | -
rxn01275_c: ATP:D-Gluconate 6-phosphotransferase | ATP + GLCN <=> ADP + H+ + 6-Phospho-D-gluconate | cytosol | 2.7.1.12 | 81857_._3_._peg_._1330 or 81857_._3_._peg_._1330 | -
rxn01115_c: 6-Phospho-D-gluconate:NADP+ 2-oxidoreductase (decarboxylating) | NADP + 6-Phospho-D-gluconate => NADPH + CO2 + D-Ribulose5-phosphate | cytosol | 1.1.1.351, 1.1.1.44 | 81857_._3_._peg_._620 | -
rxn01975_c: beta-D-Glucose-6-phosphate:NADP+ 1-oxoreductase | NADP + beta-D-Glucose 6-phosphate <=> NADPH + H+ + 6-phospho-D-glucono-1-5-lactone | cytosol | 1.1.1.49 | 81857_._3_._peg_._2150 | -
rxn01476_c: 6-Phospho-D-glucono-1,5-lactone lactonohydrolase | H2O + 6-phospho-D-glucono-1-5-lactone => H+ + 6-Phospho-D-gluconate | cytosol | 3.1.1.31 | 81857_._3_._peg_._1458 | -